Amino sugar and nucleotide sugar metabolism in Pasteurella multocida (strain Pm70)
Subsystem of Path2Models BMID000000141676, a genome-scale metabolic model of Pasteurella multocida (strain Pm70). It holds 35 reactions and 34 genes.
The model assigns no subsystems; reactions are grouped by the KEGG pathway of their KEGG reaction, so a group may be only a fragment of its pathway. Arrows are two-way because the pipeline did not curate directions.

- alpha-D-mannose 1-phosphate(2-) ⇌ D-mannopyranose 6-phosphate(2-) in the intracellular. D-mannose 6-phosphate 1,6-phosphomutase (EC 5.4.2.8), encoded by PM1074. KEGG R01818.
- 2 H(+) + D-mannopyranose 6-phosphate(2-) + Protein histidine ⇌ D-mannopyranose + Protein N(pi)-phospho-L-histidine in the intracellular. Protein-N(pai)-phosphohistidine:sugar N(pai)-phosphotransferase (EC 2.7.1.69), encoded by PM0832 or PM0833 or PM0834. KEGG R02630.
- 2 H(+) + alpha-D-glucose 6-phosphate(2-) + Protein histidine ⇌ D-glucopyranose + Protein N(pi)-phospho-L-histidine in the intracellular. Protein-N(pai)-phosphohistidine:sugar N(pai)-phosphotransferase (EC 2.7.1.69), encoded by PM0896 or PM1752. KEGG R02738.
- 2 H(+) + N-acetyl-beta-muramate 6-phosphate + Protein histidine ⇌ N-acetylmuramate + Protein N(pi)-phospho-L-histidine in the intracellular. Protein-N(pai)-phosphohistidine:sugar N(pai)-phosphotransferase (EC 2.7.1.69), encoded by PM0896 or PM1575. KEGG R08559.
- 2 H(+) + N-acetyl-D-glucosamine 6-phosphate + Protein histidine ⇌ N-acetyl-D-glucosamine + Protein N(pi)-phospho-L-histidine in the intracellular. Protein-N(pai)-phosphohistidine:sugar N(pai)-phosphotransferase (EC 2.7.1.69), encoded by PM0876. KEGG R05199.
- H(+) + N-acetyl-D-glucosamine 6-phosphate + ADP ⇌ N-acetyl-D-glucosamine + ATP in the intracellular. D-Mannitol:NAD+ 2-oxidoreductase (EC 2.7.1.59), encoded by PM0675. KEGG R01201.
- N,N'-diacetylchitobiose + H2O ⇌ 2 N-acetyl-D-glucosamine in the intracellular. chitobiose N-acetylglucosaminohydrolase (EC 3.2.1.52), encoded by PM0071. KEGG R00022, R06141.
- H(+) + D-mannopyranose 6-phosphate(2-) + ADP ⇌ D-mannopyranose + ATP in the intracellular. ATP:D-mannose 6-phosphotransferase (EC 2.7.1.1, 2.7.1.7), encoded by PM0832 or PM0833 or PM0834. KEGG R01326.
- beta-D-fructofuranose 6-phosphate(2-) ⇌ D-mannopyranose 6-phosphate(2-) in the intracellular. D-mannose-6-phosphate aldose-ketose-isomerase (EC 5.3.1.8), encoded by PM0829. KEGG R00772, R01819.
- UDP-D-glucose(2-) ⇌ UDP-alpha-D-galactose in the intracellular. UDP-glucose 4-epimerase (EC 5.1.3.2), encoded by PM0286. KEGG R00291.
- alpha-D-galactose 1-phosphate(2-) + UDP-D-glucose(2-) ⇌ alpha-D-glucose 1-phosphate(2-) + UDP-alpha-D-galactose in the intracellular. UDP-glucose:alpha-D-galactose-1-phosphate uridylyltransferase (EC 2.7.7.12), encoded by PM1036. KEGG R00955.
- H(+) + diphosphate(3-) + UDP-D-glucose(2-) ⇌ H(+) + UTP (3-) + alpha-D-glucose 1-phosphate(2-) in the intracellular. UTP:alpha-D-glucose-1-phosphate uridylyltransferase (EC 2.7.7.9), encoded by PM1289. KEGG R00289.
- H(+) + ATP + alpha-D-glucose 1-phosphate(2-) ⇌ diphosphate(3-) + ADP-D-glucose in the intracellular. ATP:alpha-D-glucose-1-phosphate adenylyltransferase (EC 2.7.7.27), encoded by PM0543. KEGG R00948.
- H(+) + diphosphate(3-) + UDP-N-acetyl-alpha-D-glucosamine(2-) ⇌ H(+) + UTP (3-) + N-acetyl-alpha-D-glucosamine 1-phosphate(2-) in the intracellular. UTP:N-acetyl-alpha-D-glucosamine-1-phosphate uridylyltransferase (EC 2.7.7.23), encoded by PM1806. KEGG R00416.
- H(+) + CoA + N-acetyl-alpha-D-glucosamine 1-phosphate(2-) ⇌ acetyl-CoA(4-) + alpha-D-glucosamine 1-phosphate(1-) in the intracellular. Acetyl-CoA:D-glucosamine-1-phosphate N-acetyltransferase (EC 2.3.1.157), encoded by PM1806. KEGG R05332.
- H(+) + CoA + N-acetyl-D-glucosamine 6-phosphate ⇌ acetyl-CoA(4-) + 2-ammonio-2-deoxy-D-glucopyranose 6-phosphate(1-) in the intracellular. acetyl-CoA:D-glucosamine-6-phosphate N-acetyltransferase (EC 2.3.1.4), encoded by PM0874. KEGG R02058.
- L-glutamine zwitterion + beta-D-fructofuranose 6-phosphate(2-) ⇌ 2-ammonio-2-deoxy-D-glucopyranose 6-phosphate(1-) + L-glutamate in the intracellular. L-glutamine:D-fructose-6-phosphate isomerase (deaminating) (EC 2.6.1.16), encoded by PM1731 or PM0875 or PM0993. KEGG R00768.
- H2O + 2-ammonio-2-deoxy-D-glucopyranose 6-phosphate(1-) ⇌ NH4(+) + beta-D-fructofuranose 6-phosphate(2-) in the intracellular. D-glucosamine-6-phosphate aminohydrolase (ketol isomerizing) (EC 3.5.99.6), encoded by PM0875 or PM0993 or PM1731. KEGG R00765.
- beta-D-fructofuranose 6-phosphate(2-) ⇌ alpha-D-glucose 6-phosphate(2-) in the intracellular. alpha-D-Glucose 6-phosphate ketol-isomerase (EC 5.3.1.9), encoded by PM0416. KEGG R02740.
- H(+) + ADP + beta-D-fructofuranose 6-phosphate(2-) ⇌ beta-D-fructofuranose + ATP in the intracellular. ATP:D-fructose 6-phosphotransferase (EC 2.7.1.1, 2.7.1.4), encoded by PM1375 or PM1849. KEGG R00760, R00867.
- H2O + N-acetyl-D-glucosamine 6-phosphate ⇌ acetate + 2-ammonio-2-deoxy-D-glucopyranose 6-phosphate(1-) in the intracellular. N-Acetyl-D-glucosamine-6-phosphate amidohydrolase (EC 3.5.1.25), encoded by PM0874. KEGG R02059.
- alpha-D-glucosamine 1-phosphate(1-) ⇌ 2-ammonio-2-deoxy-D-glucopyranose 6-phosphate(1-) in the intracellular. D-Glucosamine 1-phosphate 1,6-phosphomutase (EC 5.4.2.10, 5.4.2.2), encoded by PM0440. KEGG R02060.
- H(+) + diphosphate(3-) + UDP-alpha-D-galactose ⇌ H(+) + UTP (3-) + alpha-D-galactose 1-phosphate(2-) in the intracellular. UTP:alpha-D-galactose-1-phosphate uridylyltransferase (EC 2.7.7.10), encoded by PM1036. KEGG R00502.
- H(+) + alpha-D-galactose 1-phosphate(2-) + ADP ⇌ ATP + D-galactopyranose in the intracellular. ATP:D-galactose 1-phosphotransferase (EC 2.7.1.6), encoded by PM1035. KEGG R01092.
- H(+) + diphosphate(3-) + CMP-N-acetyl-beta-neuraminate ⇌ N-acetylneuraminate + CTP(3-) in the intracellular. CTP:N-acetylneuraminate cytidylyltransferase (EC 2.7.7.43), encoded by PM0187. KEGG R01117.
- pyruvate + N-acetyl-alpha-D-mannosamine ⇌ N-acetylneuraminate in the intracellular. D-Mannitol:NAD+ 2-oxidoreductase (EC 4.1.3.3), encoded by PM1715. KEGG R01811.
- H(+) + diphosphate(3-) + CMP-N-glycoloyl-beta-neuraminate(2-) ⇌ N-glycoloylneuraminate + CTP(3-) in the intracellular. CTP:N-glycoloylneuraminate cytidylyltransferase (EC 2.7.7.43), encoded by PM0187. KEGG R04215.
- UDP-N-acetyl-alpha-D-glucosamine(2-) + phosphoenolpyruvate ⇌ UDP-N-acetyl-3-O-(1-carboxylatovinyl)-alpha-D-glucosamine + phosphate in the intracellular. Phosphoenolpyruvate:UDP-N-acetyl-D-glucosamine 1-carboxyvinyl-transferase (EC 2.5.1.7), encoded by PM0180. KEGG R00660.
- H(+) + NADH(2-) + UDP-N-acetyl-3-O-(1-carboxylatovinyl)-alpha-D-glucosamine ⇌ UDP-N-acetyl-alpha-D-muramate + NAD(+) in the intracellular. UDP-N-acetylmuramate:NADP+ oxidoreductase (EC 1.1.1.158), encoded by PM1589. KEGG R03191.
- H2O + UDP-D-glucose(2-) + 2 NAD(+) ⇌ 3 H(+) + 2 NADH(2-) + UDP-alpha-D-glucuronate(3-) in the intracellular. UDP-glucose:NAD+ 6-oxidoreductase (EC 1.1.1.22), encoded by PM0776. KEGG R00286.
- H2O + 2 NAD(+) + UDP-N-acetyl-alpha-D-galactosamine ⇌ 2 H(+) + H(+) + 2 NADH(2-) + UDP-N-2-acetamido-2-deoxy-alpha-D-glucuronate in the intracellular. R06894 (EC 1.1.1.-), encoded by PM1003. KEGG R06894.
- H(+) + UDP-N-acetyl-3-O-(1-carboxylatovinyl)-alpha-D-glucosamine + NADPH ⇌ NADP(+) + UDP-N-acetyl-alpha-D-muramate in the intracellular. UDP-N-acetylmuramate:NADP+ oxidoreductase (EC 1.1.1.158), encoded by PM1589. KEGG R03192.
- N-acetyl-D-glucosamine 6-phosphate ⇌ N-acetyl-D-mannosamine-6-phosphate in the intracellular. N-Acetyl-D-glucosamine 6-phosphate 2-epimerase (EC 5.1.3.9), encoded by PM1711. KEGG R02087.
- H(+) + N-acetyl-D-mannosamine-6-phosphate + ADP ⇌ ATP + N-acetyl-alpha-D-mannosamine in the intracellular. ATP:N-acyl-D-mannosamine 6-phosphotransferase (EC 2.7.1.59, 2.7.1.60), encoded by PM1712. KEGG R02705.
- (R)-lactate + N-acetyl-D-glucosamine 6-phosphate ⇌ N-acetyl-beta-muramate 6-phosphate + H2O in the intracellular. N-acetylmuramate 6-phosphate hydro-lyase (N-acetyl-D-glucosamine 6-phosphate forming) (EC 4.2.1.126), encoded by PM1576. KEGG R08555.

Genes: PM0896, PM1752, PM0416, PM1289, PM0776, PM0832, PM0833, PM0834, PM1375, PM1849, PM0829, PM1074, PM0286, PM1036, PM1035, PM1731, PM0875, PM0993, PM0543, PM0675, PM1806, PM1712, PM0187, PM0874, PM0440, PM0180, PM1589, PM1711, PM1575, PM1576, PM0071, PM1715, PM0876, PM1003